Cardiolipin Biosynthesis CL(20:4(5Z,8Z,11Z,14Z)/18:2(9Z,11Z)/18:1(9Z)/16:0) (SMP0241797)

Organism: Homo sapiens
Category: Metabolite Pathway / Metabolic

Summary
Cardiolipin (CL) is an important component of the inner mitochondrial membrane where it constitutes about 20% of the total lipid composition. It is essential for the optimal function of numerous enzymes that are involved in mitochondrial energy metabolism (Wikipedia). Cardiolipin biosynthesis occurs mainly in the mitochondria, but there also exists an alternative synthesis route for CDP-diacylglycerol that takes place in the endoplasmic reticulum. This second route may supplement this pathway. All membrane-localized enzymes are coloured dark green in the image. First, dihydroxyacetone phosphate (or glycerone phosphate) from glycolysis is used by the cytosolic enzyme glycerol-3-phosphate dehydrogenase [NAD(+)] to synthesize sn-glycerol 3-phosphate. Second, the mitochondrial outer membrane enzyme glycerol-3-phosphate acyltransferase esterifies an acyl-group to the sn-1 position of sn-glycerol 3-phosphate to form 1-acyl-sn-glycerol 3-phosphate (lysophosphatidic acid or LPA). Third, the enzyme 1-acyl-sn-glycerol-3-phosphate acyltransferase converts LPA into phosphatidic acid (PA or 1,2-diacyl-sn-glycerol 3-phosphate) by esterifying an acyl-group to the sn-2 position of the glycerol backbone. PA is then transferred to the inner mitochondrial membrane to continue cardiolipin synthesis. Fourth, magnesium-dependent phosphatidate cytidylyltransferase catalyzes the conversion of PA into CDP-diacylglycerol. Fifth, CDP-diacylglycerol--glycerol-3-phosphate 3-phosphatidyltransferase synthesizes phosphatidylglycerophosphate (PGP). Sixth, phosphatidylglycerophosphatase and protein-tyrosine phosphatase dephosphorylates PGP to form phosphatidylglycerol (PG). Last, cardiolipin synthase catalyzes the synthesis of cardiolipin by transferring a phosphatidyl group from a second CDP-diacylglycerol to PG. It requires a divalent metal cation cofactor.

Reactions among these elements
1. Dihydroxyacetone phosphate + NADH => Glycerol 3-phosphate + NAD; enzyme: Glycerol-3-phosphate dehydrogenase [NAD(+)], cytoplasmic (GPD1)
2. Arachidonyl-CoA + Glycerol 3-phosphate => Coenzyme A + LysoPA(20:4(5Z,8Z,11Z,14Z)/0:0); enzyme: Glycerol-3-phosphate acyltransferase (GPAM)

Proteins
Glycerol-3-phosphate dehydrogenase [NAD(+)], cytoplasmic (GPD1, P21695); 1-Acyl-sn-glycerol-3-phosphate acyltransferase epsilon (AGPAT5, Q9NUQ2); Phosphatidate cytidylyltransferase 2 (CDS2, O95674); CDP-diacylglycerol--glycerol-3-phosphate 3-phosphatidyltransferase, mitochondrial (PGS1, Q32NB8); Phosphatidylglycerophosphatase and protein-tyrosine phosphatase 1 (PTPMT1, Q8WUK0); Cardiolipin synthase (CRLS1, Q9UJA2); Glycerol-3-phosphate acyltransferase

Genes in the diagram
GPAM

Metabolites
(9Z,11Z)-Octadecadienoyl-CoA; Arachidonyl-CoA; CDP-DG(18:1(9Z)/16:0); Coenzyme A; Cytidine monophosphate; Cytidine triphosphate; Dihydroxyacetone phosphate; Glycerol 3-phosphate; Hydrogen Ion; LysoPA(20:4(5Z,8Z,11Z,14Z)/0:0); NAD; NADH; PG(16:0/16:0); Phosphate; Pyrophosphate; Water

References
PMID 16678169, PMID 21173190, PMID 22409430, PMID 18238778, PMID 24549054, PMID 7772607, PMID 14702039, PMID 17974005